Glycerophospholipid metabolism in Streptococcus pneumoniae GA49542
Subsystem of AGORA2 Streptococcus pneumoniae GA49542, a genome-scale metabolic model of Streptococcus pneumoniae GA49542, version 2.01. It holds 123 reactions and 15 genes.

reaction | equation | compartment | EC | gene rule | PMID
14-methyl-hexa-decanoyl-ACP[acyl-carrier-protein] transferase | 14-methyl-hexa-decanoyl-ACP + CoA ⇌ acyl carrier protein + fa12coa,Anteiso-C17:0 CoA Anteisoheptadecanoyl-CoA | cytosol | 2.3.1.180 | CN72_RS05180 | -
2-methylbutanoyl-CoA[acyl-carrier-protein] transferase | 2-methylbutanoyl-CoA(4-) + acyl carrier protein ⇌ 2-methylbutanoyl-ACP,2-methylbutyryl-ACP + CoA | cytosol | 2.3.1.180 | CN72_RS05180 | -
12-methyl-tetra-decanoyl-ACP[acyl-carrier-protein] transferase | 12-methyl-tetra-decanoyl-ACP + CoA ⇌ acyl carrier protein + fa4coa,Anteiso-C15:0 CoA Anteisopentadecanoyl-CoA | cytosol | 2.3.1.180 | CN72_RS05180 | -
2-methylpropionyl-CoA[acyl-carrier-protein] transferase | acyl carrier protein + isobutyryl-CoA(4-) ⇌ 2-methylpropionyl-ACP,isobutyryl-ACP + CoA | cytosol | 2.3.1.180 | CN72_RS05180 | -
14-methyl-pentadecanoyl-ACP[acyl-carrier-protein] transferase | 14-methyl-pentadecanoyl-ACP + CoA ⇌ acyl carrier protein + fa6coa,Iso-C16:0 CoA Isohexadecanoyl-CoA | cytosol | 2.3.1.180 | CN72_RS05180 | -
15-methyl-hexa-decanoyl-ACP[acyl-carrier-protein] transferase | 15-methyl-hexa-decanoyl-ACP + CoA ⇌ acyl carrier protein + fa11coa, Iso-C17:0 CoA Isoheptadecanoyl-CoA | cytosol | 2.3.1.180 | CN72_RS05180 | -
13-methyl-tetra-decanoyl-ACP[acyl-carrier-protein] transferase | 13-methyl-tetra-decanoyl-ACP + CoA ⇌ acyl carrier protein + fa3coa,Iso-C15:0 CoA Isopentadecanoyl-CoA | cytosol | 2.3.1.180 | CN72_RS05180 | -
12-methyl-tridecanoyl-ACP[acyl-carrier-protein] transferase | 12-methyl-tridecanoyl-ACP + CoA ⇌ acyl carrier protein + fa1coa,Iso-C14:0 CoA Isotetradecanoyl-CoA | cytosol | 2.3.1.180 | CN72_RS05180 | -
3-methylbutanoyl-CoA[acyl-carrier-protein] transferase | acyl carrier protein + Isovaleryl-CoA ⇌ 3-methylbutanoyl-ACP,isovaleryl-ACP + CoA | cytosol | 2.3.1.180 | CN72_RS05180 | -
hexadecanoyl-ACP[acyl-carrier-protein] transferase | CoA + Palmitoyl-ACP (n-C16:0ACP) ⇌ acyl carrier protein + Palmitoyl-CoA (n-C16:0CoA) | cytosol | 2.3.1.180 | CN72_RS05180 | -
stearyl-ACP[acyl-carrier-protein] transferase | CoA + Octadecanoyl-ACP (n-C18:0ACP) ⇌ acyl carrier protein + Stearoyl-CoA (n-C18:0CoA) | cytosol | 2.3.1.180 | CN72_RS05180 | -
tetradecanoyl-ACP[acyl-carrier-protein] transferase | CoA + Myristoyl-ACP (n-C14:0ACP) ⇌ acyl carrier protein + Tetradecanoyl-CoA (n-C14:0CoA) | cytosol | 2.3.1.180 | CN72_RS05180 | -
myristoyl-1-acylglycerol-3-phosphate O-acyltransferase | 1-tetradecanoyl-sn-glycerol 3-phosphate + Tetradecanoyl-CoA (n-C14:0CoA) → CoA + 1,2-ditetradecanoyl-sn-glycerol 3-phosphate | cytosol | 2.3.1.51 | CN72_RS10835 | -
CDP-diacylglycerol synthetase (n-C14:0) | CTP + H+ + 1,2-ditetradecanoyl-sn-glycerol 3-phosphate → CDP-1,2-ditetradecanoylglycerol + Diphosphate | cytosol | 2.7.7.41 | CN72_RS04520 | -
Phosphatidylglycerol synthase (n-C14:0) | CDP-1,2-ditetradecanoylglycerol + Glycerol 3-phosphate → CMP + H+ + Phosphatidylglycerophosphate (ditetradecanoyl, n-C14:0) | cytosol | 2.7.8.5 | CN72_RS14010 | -
phosphatidylglycerol phosphate phosphatase (n-C14:0) | H2O + Phosphatidylglycerophosphate (ditetradecanoyl, n-C14:0) → Phosphatidylglycerol (ditetradecanoyl, n-C14:0) + phosphate | cytosol | 3.1.3.27 | CN72_RS12420 | -
myristoyl-cardiolipin synthase | 2 Phosphatidylglycerol (ditetradecanoyl, n-C14:0) ⇌ cardiolipin (tetratetradecanoyl, n-C14:0) + Glycerol | cytosol | 2.7.8.- | CN72_RS04225 | -
palmitoyl-cardiolipin synthase | 2 Phosphatidylglycerol (dihexadecanoyl, n-C16:0) ⇌ cardiolipin (tetrahexadecanoyl, n-C16:0) + Glycerol | cytosol | 2.7.8.- | CN72_RS04225 | -
stearoyl-cardiolipin synthase | 2 Phosphatidylglycerol (dioctadecanoyl, n-C18:0) ⇌ cardiolipin (tetraoctadecanoyl, n-C18:0) + Glycerol | cytosol | 2.7.8.- | CN72_RS04225 | -
anteisopentadecanoyl-cardiolipin synthase | 2 Phosphatidylglycerol (12-methyl-tetradecanoyl, anteiso-C15) ⇌ cardiolipin (12-methyl-tetradecanoyl, anteiso-C15) + Glycerol | cytosol | 2.7.8.- | CN72_RS04225 | -
anteisoheptadecanoyl-cardiolipin synthase | 2 Phosphatidylglycerol (14-methyl-hexadecanoyl, anteiso-C17) ⇌ cardiolipin (14-methyl-hexadecanoyl, anteiso-C17) + Glycerol | cytosol | 2.7.8.- | CN72_RS04225 | -
isotetradecanoyl-cardiolipin synthase | 2 Phosphatidylglycerol (12-methyltridecanoyl, iso-C14) ⇌ cardiolipin (12-methyl-tridecanoyl, iso-C14) + Glycerol | cytosol | 2.7.8.- | CN72_RS04225 | -
isopentadecanoyl-cardiolipin synthase | 2 Phosphatidylglycerol (13-methyltetradecanoyl, iso-C15) ⇌ cardiolipin (13-methyl-tetradecanoyl, iso-C15) + Glycerol | cytosol | 2.7.8.- | CN72_RS04225 | -
isohexadecanoyl-cardiolipin synthase | 2 Phosphatidylglycerol (14-methylpentadecanoyl, iso-C16) ⇌ cardiolipin (14-methyl-pentadecanoyl, iso-C16) + Glycerol | cytosol | 2.7.8.- | CN72_RS04225 | -
isoheptadecanoyl-cardiolipin synthase | 2 Phosphatidylglycerol (15-methyl-hexadecanoyl, iso-C17) ⇌ cardiolipin (15-methyl-hexadecanoyl, iso-C17) + Glycerol | cytosol | 2.7.8.- | CN72_RS04225 | -
Glycerol dehydrogenase | Glycerol + NAD+ → glycerone + H+ + NADH | cytosol | 1.1.1.6 | CN72_RS04485 | -
Glycerol Kinase | ATP + Glycerol → ADP + Glycerol 3-phosphate + H+ | cytosol | 2.7.1.30 | CN72_RS13835 | -
glycerol-3-phosphate acyltransferase (C12:0) | Dodecanoyl-ACP (n-C12:0ACP) + Glycerol 3-phosphate → 1-acyl-sn-glycerol 3-phosphate(2-) + acyl carrier protein | cytosol | 2.3.1.15 | CN72_RS07130 and CN72_RS03460 | -
1-tetradecanoyl-sn-glycerol 3-phosphate O-acyltransferase (n-C12:0) | 1-acyl-sn-glycerol 3-phosphate(2-) + Dodecanoyl-ACP (n-C12:0ACP) → acyl carrier protein + 1,2-didodecanoyl-sn-glycerol 3-phosphate | cytosol | 2.3.1.51 | CN72_RS10835 | -
CDP-diacylglycerol synthetase (n-C12:0) | CTP + H+ + 1,2-didodecanoyl-sn-glycerol 3-phosphate → CDP-1,2-didodecanoylglycerol + Diphosphate | cytosol | 2.7.7.41 | CN72_RS04520 | -
Phosphatidylglycerol synthase (n-C12:0) | CDP-1,2-didodecanoylglycerol + Glycerol 3-phosphate → CMP + H+ + Phosphatidylglycerophosphate (didodecanoyl, n-C12:0) | cytosol | 2.7.8.5 | CN72_RS14010 | -
phosphatidylglycerol phosphate phosphatase (n-C14:0) | H2O + Phosphatidylglycerophosphate (didodecanoyl, n-C12:0) → Phosphatidylglycerol (didodecanoyl, n-C12:0) + phosphate | cytosol | 3.1.3.27 | CN72_RS12420 | -
glycerol-3-phosphate acyltransferase (C14:0) | Glycerol 3-phosphate + Myristoyl-ACP (n-C14:0ACP) → 1-tetradecanoyl-sn-glycerol 3-phosphate + acyl carrier protein | cytosol | 2.3.1.15 | CN72_RS03460 and CN72_RS07130 | -
1-tetradecanoyl-sn-glycerol 3-phosphate O-acyltransferase (n-C14:0) | 1-tetradecanoyl-sn-glycerol 3-phosphate + Myristoyl-ACP (n-C14:0ACP) → acyl carrier protein + 1,2-ditetradecanoyl-sn-glycerol 3-phosphate | cytosol | 2.3.1.51 | CN72_RS10835 | -
glycerol-3-phosphate acyltransferase (C14:1) | Glycerol 3-phosphate + cis-tetradec-7-enoyl-[acyl-carrier protein] (n-C14:1) → 1-tetradec-7-enoyl-sn-glycerol 3-phosphate + acyl carrier protein | cytosol | 2.3.1.15 | CN72_RS07130 and CN72_RS03460 | -
1-tetradec-7-enoyl-sn-glycerol 3-phosphate O-acyltransferase (n-C14:1) | 1-tetradec-7-enoyl-sn-glycerol 3-phosphate + cis-tetradec-7-enoyl-[acyl-carrier protein] (n-C14:1) → acyl carrier protein + 1,2-ditetradec-7-enoyl-sn-glycerol 3-phosphate | cytosol | 2.3.1.51 | CN72_RS10835 | -
CDP-diacylglycerol synthetase (n-C14:1) | CTP + H+ + 1,2-ditetradec-7-enoyl-sn-glycerol 3-phosphate → CDP-1,2-ditetradec-7-enoylglycerol + Diphosphate | cytosol | 2.7.7.41 | CN72_RS04520 | -
Phosphatidylglycerol synthase (n-C14:1) | CDP-1,2-ditetradec-7-enoylglycerol + Glycerol 3-phosphate → CMP + H+ + Phosphatidylglycerophosphate (ditetradec-7-enoyl, n-C14:1) | cytosol | 2.7.8.5 | CN72_RS14010 | -
phosphatidylglycerol phosphate phosphatase (n-C14:1) | H2O + Phosphatidylglycerophosphate (ditetradec-7-enoyl, n-C14:1) → Phosphatidylglycerol (ditetradec-7-enoyl, n-C14:1) + phosphate | cytosol | 3.1.3.27 | CN72_RS12420 | -
glycerol-3-phosphate acyltransferase (C16:0) | Glycerol 3-phosphate + Palmitoyl-ACP (n-C16:0ACP) → 1-hexadecanoyl-sn-glycerol 3-phosphate + acyl carrier protein | cytosol | 2.3.1.15 | CN72_RS07130 and CN72_RS03460 | -
palmitoyl-1-acylglycerol-3-phosphate O-acyltransferase | 1-hexadecanoyl-sn-glycerol 3-phosphate + Palmitoyl-CoA (n-C16:0CoA) → CoA + 1,2-dihexadecanoyl-sn-glycerol 3-phosphate | cytosol | 2.3.1.51 | CN72_RS10835 | -
CDP-diacylglycerol synthetase (n-C16:0) | CTP + H+ + 1,2-dihexadecanoyl-sn-glycerol 3-phosphate → CDP-1,2-dihexadecanoylglycerol + Diphosphate | cytosol | 2.7.7.41 | CN72_RS04520 | -
Phosphatidylglycerol synthase (n-C16:0) | CDP-1,2-dihexadecanoylglycerol + Glycerol 3-phosphate → CMP + H+ + Phosphatidylglycerophosphate (dihexadecanoyl, n-C16:0) | cytosol | 2.7.8.5 | CN72_RS14010 | -
phosphatidylglycerol phosphate phosphatase (n-C16:0) | H2O + Phosphatidylglycerophosphate (dihexadecanoyl, n-C16:0) → Phosphatidylglycerol (dihexadecanoyl, n-C16:0) + phosphate | cytosol | 3.1.3.27 | CN72_RS12420 | -
1-hexadecanoyl-sn-glycerol 3-phosphate O-acyltransferase (n-C16:0) | 1-hexadecanoyl-sn-glycerol 3-phosphate + Palmitoyl-ACP (n-C16:0ACP) → acyl carrier protein + 1,2-dihexadecanoyl-sn-glycerol 3-phosphate | cytosol | 2.3.1.51 | CN72_RS10835 | -
glycerol-3-phosphate acyltransferase (C16:1) | Glycerol 3-phosphate + cis-hexadec-9-enoyl-[acyl-carrier protein] (n-C16:1) → 1-hexadec-9-enoyl-sn-glycerol 3-phosphate + acyl carrier protein | cytosol | 2.3.1.15 | CN72_RS07130 and CN72_RS03460 | -
1-hexadec-7-enoyl-sn-glycerol 3-phosphate O-acyltransferase (n-C16:1) | 1-hexadec-9-enoyl-sn-glycerol 3-phosphate + cis-hexadec-9-enoyl-[acyl-carrier protein] (n-C16:1) → acyl carrier protein + 1,2-dihexadec-9-enoyl-sn-glycerol 3-phosphate | cytosol | 2.3.1.51 | CN72_RS10835 | -
CDP-diacylglycerol synthetase (n-C16:1) | CTP + H+ + 1,2-dihexadec-9-enoyl-sn-glycerol 3-phosphate → CDP-1,2-dihexadec-9-enoylglycerol + Diphosphate | cytosol | 2.7.7.41 | CN72_RS04520 | -
Phosphatidylglycerol synthase (n-C16:1) | CDP-1,2-dihexadec-9-enoylglycerol + Glycerol 3-phosphate → CMP + H+ + Phosphatidylglycerophosphate (dihexadec-9-enoyl, n-C16:1) | cytosol | 2.7.8.5 | CN72_RS14010 | -
phosphatidylglycerol phosphate phosphatase (n-C16:1) | H2O + Phosphatidylglycerophosphate (dihexadec-9-enoyl, n-C16:1) → Phosphatidylglycerol (dihexadec-9-enoyl, n-C16:1) + phosphate | cytosol | 3.1.3.27 | CN72_RS12420 | -
glycerol-3-phosphate acyltransferase (C18:0) | Glycerol 3-phosphate + Octadecanoyl-ACP (n-C18:0ACP) → 1-octadecanoyl-sn-glycerol 3-phosphate + acyl carrier protein | cytosol | 2.3.1.15 | CN72_RS07130 and CN72_RS03460 | -
stearoyl-1-acylglycerol-3-phosphate O-acyltransferase | 1-octadecanoyl-sn-glycerol 3-phosphate + Stearoyl-CoA (n-C18:0CoA) → CoA + 1,2-dioctadecanoyl-sn-glycerol 3-phosphate | cytosol | 2.3.1.51 | CN72_RS10835 | -
CDP-diacylglycerol synthetase (n-C18:0) | CTP + H+ + 1,2-dioctadecanoyl-sn-glycerol 3-phosphate → CDP-1,2-dioctadecanoylglycerol + Diphosphate | cytosol | 2.7.7.41 | CN72_RS04520 | -
Phosphatidylglycerol synthase (n-C18:0) | CDP-1,2-dioctadecanoylglycerol + Glycerol 3-phosphate → CMP + H+ + Phosphatidylglycerophosphate (dioctadecanoyl, n-C18:0) | cytosol | 2.7.8.5 | CN72_RS14010 | -
phosphatidylglycerol phosphate phosphatase (n-C18:0) | H2O + Phosphatidylglycerophosphate (dioctadecanoyl, n-C18:0) → Phosphatidylglycerol (dioctadecanoyl, n-C18:0) + phosphate | cytosol | 3.1.3.27 | CN72_RS12420 | -
Phosphatidylserine syntase (n-C18:0) | CDP-1,2-dioctadecanoylglycerol + L-serine → CMP + H+ + phosphatidylserine (dioctadecanoyl, n-C18:0) | cytosol | 2.7.8.8 | - | -
Phosphatidylserine decarboxylase (n-C18:0) | H+ + phosphatidylserine (dioctadecanoyl, n-C18:0) → CO2 + phosphatidylethanolamine (dioctadecanoyl, n-C18:0) | cytosol | 4.1.1.65 | - | -
Phosphatidate phosphatase (n-C18:0) | H2O + 1,2-dioctadecanoyl-sn-glycerol 3-phosphate → 1,2-Diacyl-sn-glycerol (dioctadecanoyl, n-C18:0) + phosphate | cytosol | 3.1.3.4 | - | -
diacylglycerol kinase (n-C18:0) | 1,2-Diacyl-sn-glycerol (dioctadecanoyl, n-C18:0) + ATP → ADP + H+ + 1,2-dioctadecanoyl-sn-glycerol 3-phosphate | cytosol | 2.7.1.107 | CN72_RS07730 | -
1-octadecanoyl-sn-glycerol 3-phosphate O-acyltransferase (n-C18:0) | 1-octadecanoyl-sn-glycerol 3-phosphate + Octadecanoyl-ACP (n-C18:0ACP) → acyl carrier protein + 1,2-dioctadecanoyl-sn-glycerol 3-phosphate | cytosol | 2.3.1.51 | CN72_RS10835 | -
glycerol-3-phosphate acyltransferase (C18:1) | Glycerol 3-phosphate + cis-octadec-11-enoyl-[acyl-carrier protein] (n-C18:1) → 1-octadec-11-enoyl-sn-glycerol 3-phosphate + acyl carrier protein | cytosol | 2.3.1.15 | CN72_RS03460 and CN72_RS07130 | -
1-octadec-7-enoyl-sn-glycerol 3-phosphate O-acyltransferase (n-C18:1) | 1-octadec-11-enoyl-sn-glycerol 3-phosphate + cis-octadec-11-enoyl-[acyl-carrier protein] (n-C18:1) → acyl carrier protein + 1,2-dioctadec-11-enoyl-sn-glycerol 3-phosphate | cytosol | 2.3.1.51 | CN72_RS10835 | -
CDP-diacylglycerol synthetase (n-C18:1) | CTP + H+ + 1,2-dioctadec-11-enoyl-sn-glycerol 3-phosphate → CDP-1,2-dioctadec-11-enoylglycerol + Diphosphate | cytosol | 2.7.7.41 | CN72_RS04520 | -
Phosphatidylglycerol synthase (n-C18:1) | CDP-1,2-dioctadec-11-enoylglycerol + Glycerol 3-phosphate → CMP + H+ + Phosphatidylglycerophosphate (dioctadec-11-enoyl, n-C18:1) | cytosol | 2.7.8.5 | CN72_RS14010 | -
phosphatidylglycerol phosphate phosphatase (n-C18:1) | H2O + Phosphatidylglycerophosphate (dioctadec-11-enoyl, n-C18:1) → Phosphatidylglycerol (dioctadec-11-enoyl, n-C18:1) + phosphate | cytosol | 3.1.3.27 | CN72_RS12420 | -
anteisopentadecanoyl-glycerol-3-phosphate O-acyltransferase | fa4coa,Anteiso-C15:0 CoA Anteisopentadecanoyl-CoA + Glycerol 3-phosphate + H+ → 1-anteisopentadecanoyl-sn-glycerol 3-phosphate (12-methyl-tetradecanoyl, anteiso-C15) + CoA | cytosol | 2.3.1.15 | CN72_RS03460 and CN72_RS07130 | -
anteisopentadecanoyl-1-acylglycerol-3-phosphate O-acyltransferase | 1-anteisopentadecanoyl-sn-glycerol 3-phosphate (12-methyl-tetradecanoyl, anteiso-C15) + fa4coa,Anteiso-C15:0 CoA Anteisopentadecanoyl-CoA → CoA + H+ + 1,2-dianteisopentadecanoyl-sn-glycerol 3-phosphate (12-methyl-tetradecanoyl, anteiso-C15) | cytosol | 2.3.1.51 | CN72_RS10835 | -
anteisopentadecanoyl-phosphatidate cytidylyltransferase | CTP + H+ + 1,2-dianteisopentadecanoyl-sn-glycerol 3-phosphate (12-methyl-tetradecanoyl, anteiso-C15) → CDP-1,2-dianteisopentadecanoylglycerol (12-methyl-tetradecanoyl, anteiso-C15) + Diphosphate | cytosol | 2.7.7.41 | CN72_RS04520 | -
anteisopentadecanoyl-CDPdiacylglycerolsn-glycerol-3-phosphate 3-phosphatidyltransferase | CDP-1,2-dianteisopentadecanoylglycerol (12-methyl-tetradecanoyl, anteiso-C15) + Glycerol 3-phosphate → CMP + H+ + Phosphatidylglycerophosphate (12-methyl-tetradecanoyl, anteiso-C15) | cytosol | 2.7.8.5 | CN72_RS14010 | -
anteisopentadecanoyl-Phosphatidylglycerophosphate phosphohydrolase | H2O + Phosphatidylglycerophosphate (12-methyl-tetradecanoyl, anteiso-C15) → Phosphatidylglycerol (12-methyl-tetradecanoyl, anteiso-C15) + phosphate | cytosol | 3.1.3.27 | CN72_RS12420 | -
anteisoheptadecanoyl-glycerol-3-phosphate O-acyltransferase | fa12coa,Anteiso-C17:0 CoA Anteisoheptadecanoyl-CoA + Glycerol 3-phosphate → 1-anteisoheptadecanoyl-sn-glycerol 3-phosphate (14-methyl-hexadecanoyl, anteiso-C17) + CoA | cytosol | 2.3.1.15 | CN72_RS07130 and CN72_RS03460 | -
anteisoheptadecanoyl-1-acylglycerol-3-phosphate O-acyltransferase | 1-anteisoheptadecanoyl-sn-glycerol 3-phosphate (14-methyl-hexadecanoyl, anteiso-C17) + fa12coa,Anteiso-C17:0 CoA Anteisoheptadecanoyl-CoA → CoA + 1,2-dianteisoheptadecanoyl-sn-glycerol 3-phosphate (14-methyl-hexadecanoyl, anteiso-C17) | cytosol | 2.3.1.51 | CN72_RS10835 | -
anteisoheptadecanoyl-phosphatidate cytidylyltransferase | CTP + H+ + 1,2-dianteisoheptadecanoyl-sn-glycerol 3-phosphate (14-methyl-hexadecanoyl, anteiso-C17) → CDP-1,2-dianteisoheptadecanoylglycerol (14-methyl-hexadecanoyl, anteiso-C17) + Diphosphate | cytosol | 2.7.7.41 | CN72_RS04520 | -
anteisoheptadecanoyl-CDPdiacylglycerolsn-glycerol-3-phosphate 3-phosphatidyltransferase | CDP-1,2-dianteisoheptadecanoylglycerol (14-methyl-hexadecanoyl, anteiso-C17) + Glycerol 3-phosphate → CMP + H+ + Phosphatidylglycerophosphate (14-methyl-hexadecanoyl, anteiso-C17) | cytosol | 2.7.8.5 | CN72_RS14010 | -
anteisoheptadecanoyl-Phosphatidylglycerophosphate phosphohydrolase | H2O + Phosphatidylglycerophosphate (14-methyl-hexadecanoyl, anteiso-C17) → Phosphatidylglycerol (14-methyl-hexadecanoyl, anteiso-C17) + phosphate | cytosol | 3.1.3.27 | CN72_RS12420 | -
anteisoheptadecanoyl-CDPdiacylglycerol-serine O-phosphatidyltransferase | CDP-1,2-dianteisoheptadecanoylglycerol (14-methyl-hexadecanoyl, anteiso-C17) + L-serine → CMP + H+ + Phosphatidylserine (14-methyl-hexadecanoyl, anteiso-C17) | cytosol | 2.7.8.8 | - | -
anteisoheptadecanoyl-phosphatidylserine decarboxylase | H+ + Phosphatidylserine (14-methyl-hexadecanoyl, anteiso-C17) → CO2 + Phosphatidylethanolamine (14-methyl-hexadecanoyl, anteiso-C17) | cytosol | 4.1.1.65 | - | -
anteisoheptadecanoyl-phosphatidic acid phosphatase | H2O + 1,2-dianteisoheptadecanoyl-sn-glycerol 3-phosphate (14-methyl-hexadecanoyl, anteiso-C17) → 1,2-Dianteisoheptadecanoyl-sn-glycerol + phosphate | cytosol | 3.1.3.4 | - | -
anteisoheptadecanoyl-UDP-glucosyltransferase (monoglucosyl) | 1,2-Dianteisoheptadecanoyl-sn-glycerol + UDPglucose ⇌ H+ + Monoglucosyl-1,2 dianteisoheptadecanoylglycerol + UDP | cytosol | - | - | -
anteisoheptadecanoyl-UDP-glucosyltransferase (diglucosyl) | Monoglucosyl-1,2 dianteisoheptadecanoylglycerol + UDPglucose ⇌ Diglucosyl-1,2 dianteisoheptadecanoylglycerol + H+ + UDP | cytosol | - | - | -
anteisoheptadecanoyl-Diacylglycerol kinase | 1,2-Dianteisoheptadecanoyl-sn-glycerol + ATP → ADP + H+ + 1,2-dianteisoheptadecanoyl-sn-glycerol 3-phosphate (14-methyl-hexadecanoyl, anteiso-C17) | cytosol | 2.7.1.107 | CN72_RS07730 | -
isotetradecanoyl-glycerol-3-phosphate O-acyltransferase | Glycerol 3-phosphate + H+ + fa1coa,Iso-C14:0 CoA Isotetradecanoyl-CoA → 1-isotetradecanoyl-sn-glycerol 3-phosphate (12-methyl-tridecanoyl, iso-C14) + CoA | cytosol | 2.3.1.15 | CN72_RS03460 and CN72_RS07130 | -
isotetradecanoyl-1-acylglycerol-3-phosphate O-acyltransferase | 1-isotetradecanoyl-sn-glycerol 3-phosphate (12-methyl-tridecanoyl, iso-C14) + fa1coa,Iso-C14:0 CoA Isotetradecanoyl-CoA → CoA + H+ + 1,2-diisotetradecanoyl-sn-glycerol 3-phosphate (12-methyl-tridecanoyl, iso-C14) | cytosol | 2.3.1.51 | CN72_RS10835 | -
isotetradecanoyl-phosphatidate cytidylyltransferase | CTP + H+ + 1,2-diisotetradecanoyl-sn-glycerol 3-phosphate (12-methyl-tridecanoyl, iso-C14) → CDP-1,2-diisotetradecanoylglycerol (12-methyl-tridecanoyl, iso-C14) + Diphosphate | cytosol | 2.7.7.41 | CN72_RS04520 | -
isotetradecanoyl-CDPdiacylglycerolsn-glycerol-3-phosphate 3-phosphatidyltransferase | CDP-1,2-diisotetradecanoylglycerol (12-methyl-tridecanoyl, iso-C14) + Glycerol 3-phosphate → CMP + H+ + Phosphatidylglycerophosphate (12-methyltridecanoyl, iso-C14) | cytosol | 2.7.8.5 | CN72_RS14010 | -
isotetradecanoyl-Phosphatidylglycerophosphate phosphohydrolase | H2O + Phosphatidylglycerophosphate (12-methyltridecanoyl, iso-C14) → Phosphatidylglycerol (12-methyltridecanoyl, iso-C14) + phosphate | cytosol | 3.1.3.27 | CN72_RS12420 | -
isopentadecanoyl-glycerol-3-phosphate O-acyltransferase | Glycerol 3-phosphate + H+ + fa3coa,Iso-C15:0 CoA Isopentadecanoyl-CoA → 1-isopentadecanoyl-sn-glycerol 3-phosphate (13-methyl-tetradecanoyl, iso-C15) + CoA | cytosol | 2.3.1.15 | CN72_RS03460 and CN72_RS07130 | -
isopentadecanoyl-1-acylglycerol-3-phosphate O-acyltransferase | 1-isopentadecanoyl-sn-glycerol 3-phosphate (13-methyl-tetradecanoyl, iso-C15) + fa3coa,Iso-C15:0 CoA Isopentadecanoyl-CoA → CoA + H+ + 1,2-diisopentadecanoyl-sn-glycerol 3-phosphate (13-methyl-tetradecanoyl, iso-C15) | cytosol | 2.3.1.51 | CN72_RS10835 | -
isopentadecanoyl-phosphatidate cytidylyltransferase | CTP + H+ + 1,2-diisopentadecanoyl-sn-glycerol 3-phosphate (13-methyl-tetradecanoyl, iso-C15) → CDP-1,2-diisopentadecanoylglycerol (13-methyl-tetradecanoyl, iso-C15) + Diphosphate | cytosol | 2.7.7.41 | CN72_RS04520 | -
isopentadecanoyl-CDPdiacylglycerolsn-glycerol-3-phosphate 3-phosphatidyltransferase | CDP-1,2-diisopentadecanoylglycerol (13-methyl-tetradecanoyl, iso-C15) + Glycerol 3-phosphate → CMP + H+ + Phosphatidylglycerophosphate (13-methyltetradecanoyl, iso-C15) | cytosol | 2.7.8.5 | CN72_RS14010 | -
isopentadecanoyl-Phosphatidylglycerophosphate phosphohydrolase | H2O + Phosphatidylglycerophosphate (13-methyltetradecanoyl, iso-C15) → Phosphatidylglycerol (13-methyltetradecanoyl, iso-C15) + phosphate | cytosol | 3.1.3.27 | CN72_RS12420 | -
isohexadecanoyl-glycerol-3-phosphate O-acyltransferase | Glycerol 3-phosphate + H+ + fa6coa,Iso-C16:0 CoA Isohexadecanoyl-CoA → 1-isohexadecanoyl-sn-glycerol 3-phosphate (14-methyl-pentadecanoyl, iso-C16) + CoA | cytosol | 2.3.1.15 | CN72_RS03460 and CN72_RS07130 | -
isohexadecanoyl-1-acylglycerol-3-phosphate O-acyltransferase | 1-isohexadecanoyl-sn-glycerol 3-phosphate (14-methyl-pentadecanoyl, iso-C16) + fa6coa,Iso-C16:0 CoA Isohexadecanoyl-CoA → CoA + H+ + 1,2-diisohexadecanoyl-sn-glycerol 3-phosphate (14-methyl-pentadecanoyl, iso-C16) | cytosol | 2.3.1.51 | CN72_RS10835 | -
isohexadecanoyl-phosphatidate cytidylyltransferase | CTP + H+ + 1,2-diisohexadecanoyl-sn-glycerol 3-phosphate (14-methyl-pentadecanoyl, iso-C16) → CDP-1,2-diisohexadecanoylglycerol (14-methyl-pentadecanoyl, iso-C16) + Diphosphate | cytosol | 2.7.7.41 | CN72_RS04520 | -
isohexadecanoyl-CDPdiacylglycerolsn-glycerol-3-phosphate 3-phosphatidyltransferase | CDP-1,2-diisohexadecanoylglycerol (14-methyl-pentadecanoyl, iso-C16) + Glycerol 3-phosphate → CMP + H+ + Phosphatidylglycerophosphate (14-methylpentadecanoyl, iso-C16) | cytosol | 2.7.8.5 | CN72_RS14010 | -
isohexadecanoyl-Phosphatidylglycerophosphate phosphohydrolase | H2O + Phosphatidylglycerophosphate (14-methylpentadecanoyl, iso-C16) → Phosphatidylglycerol (14-methylpentadecanoyl, iso-C16) + phosphate | cytosol | 3.1.3.27 | CN72_RS12420 | -
isoheptadecanoyl-glycerol-3-phosphate O-acyltransferase | Glycerol 3-phosphate + fa11coa, Iso-C17:0 CoA Isoheptadecanoyl-CoA → 1-isoheptadecanoyl-sn-glycerol 3-phosphate (15-methyl-hexadecanoyl, iso-C17) + CoA | cytosol | 2.3.1.15 | CN72_RS03460 and CN72_RS07130 | -
isoheptadecanoyl-1-acylglycerol-3-phosphate O-acyltransferase | 1-isoheptadecanoyl-sn-glycerol 3-phosphate (15-methyl-hexadecanoyl, iso-C17) + fa11coa, Iso-C17:0 CoA Isoheptadecanoyl-CoA → CoA + 1,2-diisoheptadecanoyl-sn-glycerol 3-phosphate (15-methyl-hexadecanoyl, iso-C17) | cytosol | 2.3.1.51 | CN72_RS10835 | -
isoheptadecanoyl-phosphatidate cytidylyltransferase | CTP + H+ + 1,2-diisoheptadecanoyl-sn-glycerol 3-phosphate (15-methyl-hexadecanoyl, iso-C17) → CDP-1,2-diisoheptadecanoylglycerol (15-methyl-hexadecanoyl, iso-C17) + Diphosphate | cytosol | 2.7.7.41 | CN72_RS04520 | -
isoheptadecanoyl-CDPdiacylglycerolsn-glycerol-3-phosphate 3-phosphatidyltransferase | CDP-1,2-diisoheptadecanoylglycerol (15-methyl-hexadecanoyl, iso-C17) + Glycerol 3-phosphate → CMP + H+ + Phosphatidylglycerophosphate (15-methyl-hexadecanoyl, iso-C17) | cytosol | 2.7.8.5 | CN72_RS14010 | -
isoheptadecanoyl-Phosphatidylglycerophosphate phosphohydrolase | H2O + Phosphatidylglycerophosphate (15-methyl-hexadecanoyl, iso-C17) → Phosphatidylglycerol (15-methyl-hexadecanoyl, iso-C17) + phosphate | cytosol | 3.1.3.27 | CN72_RS12420 | -
isoheptadecanoyl-CDPdiacylglycerol-serine O-phosphatidyltransferase | CDP-1,2-diisoheptadecanoylglycerol (15-methyl-hexadecanoyl, iso-C17) + L-serine → CMP + H+ + Phosphatidylserine (15-methyl-hexadecanoyl, iso-C17) | cytosol | 2.7.8.8 | - | -
isoheptadecanoyl-phosphatidylserine decarboxylase | H+ + Phosphatidylserine (15-methyl-hexadecanoyl, iso-C17) → CO2 + Phosphatidylethanolamine (15-methyl-hexadecanoyl, iso-C17) | cytosol | 4.1.1.65 | - | -
isoheptadecanoyl-phosphatidic acid phosphatase | H2O + 1,2-diisoheptadecanoyl-sn-glycerol 3-phosphate (15-methyl-hexadecanoyl, iso-C17) → 1,2-Diisoheptadecanoyl-sn-glycerol + phosphate | cytosol | 3.1.3.4 | - | -
isoheptadecanoyl-Diacylglycerol kinase | 1,2-Diisoheptadecanoyl-sn-glycerol + ATP → ADP + H+ + 1,2-diisoheptadecanoyl-sn-glycerol 3-phosphate (15-methyl-hexadecanoyl, iso-C17) | cytosol | 2.7.1.107 | CN72_RS07730 | -
glycerol-3-phosphate cytidylyltransferase | CTP + Glycerol 3-phosphate + H+ → CDPglycerol + Diphosphate | cytosol | 2.7.7.39 | - | -
Glycerol-3-Phosphate Dehydrogenase (NAD) | Glycerol 3-phosphate + NAD+ ⇌ Dihydroxyacetone phosphate + H+ + NADH | cytosol | 1.1.1.94 | CN72_RS13375 | -
glycerol-3-phosphate dehydrogenase (NADP) | Glycerol 3-phosphate + NADP+ → Dihydroxyacetone phosphate + H+ + NADPH | cytosol | 1.1.1.94 | CN72_RS13375 | -
glycerol 3 phosphate oxidase | Glycerol 3-phosphate + O2 → Dihydroxyacetone phosphate + Hydrogen peroxide | cytosol | 1.1.3.21 | CN72_RS13830 | -
apolipoprotein N acyl transferase | Acetyl-CoA + H2O + 2,3,4,5-Tetrahydrodipicolinate ⇌ N Acetyl L 2 amino 6 oxopimelate + CoA | cytosol | 2.3.1.- | 760855.3.23.peg | -
diacylglycerol kinase (n-C12:0) | 1,2-Diacyl-sn-glycerol (didodecanoyl, n-C12:0) + ATP → ADP + H+ + 1,2-didodecanoyl-sn-glycerol 3-phosphate | cytosol | 2.7.1.107 | CN72_RS07730 | -
diacylglycerol kinase (n-C14:0) | 1,2-Diacyl-sn-glycerol (ditetradecanoyl, n-C14:0) + ATP → ADP + H+ + 1,2-ditetradecanoyl-sn-glycerol 3-phosphate | cytosol | 2.7.1.107 | CN72_RS07730 | -
diacylglycerol kinase (n-C14:1) | 1,2-Diacyl-sn-glycerol (ditetradec-7-enoyl, n-C14:1) + ATP → ADP + H+ + 1,2-ditetradec-7-enoyl-sn-glycerol 3-phosphate | cytosol | 2.7.1.107 | CN72_RS07730 | -
diacylglycerol kinase (n-C16:0) | 1,2-Diacyl-sn-glycerol (dihexadecanoyl, n-C16:0) + ATP → ADP + H+ + 1,2-dihexadecanoyl-sn-glycerol 3-phosphate | cytosol | 2.7.1.107 | CN72_RS07730 | -
diacylglycerol kinase (n-C16:1) | 1,2-Diacyl-sn-glycerol (dihexadec-9-enoyl, n-C16:1) + ATP → ADP + H+ + 1,2-dihexadec-9-enoyl-sn-glycerol 3-phosphate | cytosol | 2.7.1.107 | CN72_RS07730 | -
diacylglycerol kinase (n-C18:1) | 1,2-Diacyl-sn-glycerol (dioctadec-11-enoyl, n-C18:1) + ATP → ADP + H+ + 1,2-dioctadec-11-enoyl-sn-glycerol 3-phosphate | cytosol | 2.7.1.107 | CN72_RS07730 | -
Glycerophosphodiester Phosphodiesterase (Glycerophosphocholine) | sn-Glycero-3-phosphocholine + H2O → Choline + Glycerol 3-phosphate + H+ | cytosol | 3.1.4.2, 3.1.4.46 | CN72_RS07860 | -
Glycerophosphodiester phosphodiesterase (Glycerophosphoethanolamine) | sn-Glycero-3-phosphoethanolamine + H2O → Ethanolamine + Glycerol 3-phosphate + H+ | cytosol | 3.1.4.46 | CN72_RS07860 | -
Glycerophosphodiester phosphodiesterase (Glycerophosphoglycerol) | Glycerophosphoglycerol + H2O → Glycerol 3-phosphate + Glycerol + H+ | cytosol | 3.1.4.46 | CN72_RS07860 | -
anteisopentadecanoyl-Diacylglycerol kinase | 1,2-Dianteisopentadecanoyl-sn-glycerol + ATP → ADP + H+ + 1,2-dianteisopentadecanoyl-sn-glycerol 3-phosphate (12-methyl-tetradecanoyl, anteiso-C15) | cytosol | 2.7.1.107 | CN72_RS07730 | -
isohexadecanoyl-Diacylglycerol kinase | 1,2-Diisohexadecanoyl-sn-glycerol + ATP → ADP + H+ + 1,2-diisohexadecanoyl-sn-glycerol 3-phosphate (14-methyl-pentadecanoyl, iso-C16) | cytosol | 2.7.1.107 | CN72_RS07730 | -
isopentadecanoyl-Diacylglycerol kinase | 1,2-Diisopentadecanoyl-sn-glycerol + ATP → ADP + H+ + 1,2-diisopentadecanoyl-sn-glycerol 3-phosphate (13-methyl-tetradecanoyl, iso-C15) | cytosol | 2.7.1.107 | CN72_RS07730 | -
isotetradecanoyl-Diacylglycerol kinase | 1,2-Diisotetradecanoyl-sn-glycerol + ATP → ADP + H+ + 1,2-diisotetradecanoyl-sn-glycerol 3-phosphate (12-methyl-tridecanoyl, iso-C14) | cytosol | 2.7.1.107 | CN72_RS07730 | -